D-glucarate degradation II in Pseudomonas putida KT2440
Subsystem of RA9 (SystemsBioinformatics/pub-data), a genome-scale metabolic model of Pseudomonas putida KT2440. It holds 3 reactions and 4 genes.

- D-glucarate => 5-dehydro-4-deoxy-D-glucarate + H2O in the system. D-glucarate dehydratase (EC 4.2.1.40), encoded by PP_4757.
- 5-dehydro-4-deoxy-D-glucarate + H+ => CO2 + 2,5-dioxopentanoate + H2O in the system. 5-dehydro-4-deoxy-D-glucarate dehydratase (EC 4.2.1.41), encoded by PP_3599.
- 2,5-dioxopentanoate + NADP+ + H2O => 2-oxoglutarate + NADPH + 2 H+ in the system. alpha-ketoglutarate semialdehyde dehydrogenase;2,5-dioxopentanoate dehydrogenase;alpha-ketoglutaric semialdehyde dehydrogenase (EC 1.2.1.26), encoded by PP_1256 or PP_2694.

Genes: PP_4757, PP_3599, PP_1256, PP_2694